One subsystem of SR (SysBioChalmers/EnzymeConstrained_humanModels), a genome-scale metabolic model of Homo sapiens: 36 reactions and 31 genes.

reaction | equation | compartment | EC | gene rule | PMID
Linoleoyl Coenzyme A, Ferrocytochrome B5:Oxygen Oxidoreductase (6, 7 Cis-Dehydrogenating) | H+ + linoleoyl-CoA + NADPH + O2 → gamma-linolenoyl-CoA + 2 H2O + NADP+ | cytosol | 1.14.19.3 | FADS2 or FADS1 or FADS3 | -
HMR_2371 | gamma-linolenoyl-CoA + H+ + malonyl-CoA → 3-oxo-dihomo-gamma-linolenoyl-CoA + CO2 + CoA | cytosol | 2.3.1.199 | ELOVL5 or ELOVL1 or ELOVL6 | 10970790
HMR 2374 | 3-oxo-dihomo-gamma-linolenoyl-CoA + H+ + NADPH → 3(S)-hydroxy-dihomo-gamma-linolenoyl-CoA + NADP+ | cytosol | - | - | -
HMR 2376 | 3(S)-hydroxy-dihomo-gamma-linolenoyl-CoA → H2O + trans-2-cis,cis,cis-8,11,14-eicosatetraenoyl-CoA | cytosol | - | - | -
HMR_2378 | H+ + NADPH + trans-2-cis,cis,cis-8,11,14-eicosatetraenoyl-CoA → dihomo-gamma-linolenoyl-CoA + NADP+ | cytosol | 1.3.1.93 | TECR | 10970790
HMR 2380 | dihomo-gamma-linolenoyl-CoA + H+ + NADPH + O2 → arachidonyl-CoA + 2 H2O + NADP+ | cytosol | 1.14.19.- | FADS2 or FADS1 or FADS3 | -
HMR_2383 | arachidonyl-CoA + H+ + malonyl-CoA → 3-oxo-docosa-7,10,13,16-all-cis-tetraenoyl-CoA + CO2 + CoA | cytosol | 2.3.1.199 | ELOVL5 or ELOVL1 or ELOVL6 | 10970790
HMR_2387 | 3-oxo-docosa-7,10,13,16-all-cis-tetraenoyl-CoA + H+ + NADPH → 3(S)-hydroxy-docosa-7,10,13,16-all-cis-tetraenoyl-CoA + NADP+ | cytosol | 1.1.1.330 | HSD17B12 | 10970790
HMR_2389 | 3(S)-hydroxy-docosa-7,10,13,16-all-cis-tetraenoyl-CoA → (2E,7Z,10Z,13Z,16Z)-docosapentaenoyl-CoA + H2O | cytosol | 4.2.1.134 | HACD3 or HIGD2A or HACD1 or HACD4 or HACD2 | 10970790
HMR_2415 | dihomo-gamma-linolenoyl-CoA + H+ + malonyl-CoA → 3-oxo-docosa-cis,cis,cis-10,13,16-trienoyl-CoA + CO2 + CoA | cytosol | 2.3.1.199 | ELOVL5 or ELOVL1 or ELOVL6 | 10970790
HMR_2417 | 3-oxo-docosa-cis,cis,cis-10,13,16-trienoyl-CoA + H+ + NADPH → 3(S)-hydroxy-10,13,16-all-cis-docosatrienoyl-CoA + NADP+ | cytosol | 1.1.1.330 | HSD17B12 | 10970790
HMR_2419 | 3(S)-hydroxy-10,13,16-all-cis-docosatrienoyl-CoA → H2O + trans,cis,cis,cis-2,10,13,16-docosatetraenoyl-CoA | cytosol | 4.2.1.134 | HACD3 or HIGD2A or HACD1 or HACD4 or HACD2 | 10970790
HMR_2421 | H+ + NADPH + trans,cis,cis,cis-2,10,13,16-docosatetraenoyl-CoA → 10,13,16-docosatrienoyl-CoA + NADP+ | cytosol | 1.3.1.93 | TECR | 10970790
Very-Long-Chain 3-Oxoacyl Coenzyme A Synthase | (7Z,10Z,13Z,16Z)-docosatetraenoyl-CoA + H+ + malonyl-CoA → 3-oxo-tetracosa-9,12,15,18-all-cis-tetraenoyl-CoA + CO2 + CoA | cytosol | 2.3.1.199 | ELOVL5 or ELOVL1 or ELOVL6 | -
HMR_2397 | 3-oxo-tetracosa-9,12,15,18-all-cis-tetraenoyl-CoA + H+ + NADPH → 3(S)-hydroxy-tetracosa-12,15,18,21-all-cis-tetraenoyl-CoA + NADP+ | cytosol | 1.1.1.330 | HSD17B12 | 10970790
HMR_2399 | 3(S)-hydroxy-tetracosa-12,15,18,21-all-cis-tetraenoyl-CoA → 2-trans-9,12,15,18-all-cis-tetracosapentaenoyl-CoA + H2O | cytosol | 4.2.1.134 | HACD3 or HIGD2A or HACD1 or HACD4 or HACD2 | 10970790
HMR_2401 | 2-trans-9,12,15,18-all-cis-tetracosapentaenoyl-CoA + H+ + NADPH → (9Z,12Z,15Z,18Z)-tetracosatetraenoyl-CoA + NADP+ | cytosol | 1.3.1.93 | TECR | 10970790
HMR 2403 | (9Z,12Z,15Z,18Z)-tetracosatetraenoyl-CoA + H+ + NADPH + O2 → (6Z,9Z,12Z,15Z,18Z)-tetracosapentaenoyl-CoA + 2 H2O + NADP+ | cytosol | - | - | -
HMR_2408 | (6Z,9Z,12Z,15Z,18Z)-tetracosapentaenoyl-CoA + O2 → H2O2 + trans-2-all-cis-6,9,12,15,18-tetracosahexaenoyl-CoA | peroxisome | 1.3.3.6 | ACOX3 or ACOX1 | 11734209
HMR_2409 | H2O + trans-2-all-cis-6,9,12,15,18-tetracosahexaenoyl-CoA → 3(S)-hydroxy-tetracosa-6,9,12,15,18-all-cis-pentaenoyl-CoA | peroxisome | 4.2.1.17 | HADHA and EHHADH and ECI1 and ECI2 | 11734209
HMR_2410 | 3(S)-hydroxy-tetracosa-6,9,12,15,18-all-cis-pentaenoyl-CoA + NAD+ → 3-oxo-all-cis-6,9,12,15,18-tetracosapentaenoyl-CoA + H+ + NADH | peroxisome | 1.1.1.35, 1.1.1.211 | ACAA1 and EHHADH and HSD17B4 | 11734209
HMR_2423 | H+ + linoleoyl-CoA + malonyl-CoA → 3-oxoeicosa-cis,cis-11,14-dienoyl-CoA + CO2 + CoA | cytosol | 2.3.1.199 | ELOVL5 or ELOVL1 or ELOVL6 | 10970790
HMR_2426 | 3-oxoeicosa-cis,cis-11,14-dienoyl-CoA + H+ + NADPH → (3S)-hydroxy-eicosa-cis,cis-11,14-dienoyl-CoA + NADP+ | cytosol | 1.1.1.330 | HSD17B12 | 10970790
HMR_2428 | (3S)-hydroxy-eicosa-cis,cis-11,14-dienoyl-CoA → H2O + trans,cis,cis-2,11,14-eicosatrienoyl-CoA | cytosol | 4.2.1.134 | HACD3 or HIGD2A or HACD1 or HACD4 or HACD2 | 10970790
HMR_2430 | H+ + NADPH + trans,cis,cis-2,11,14-eicosatrienoyl-CoA → (11Z,14Z)-eicosadienoyl-CoA + NADP+ | cytosol | 1.3.1.93 | TECR | 10970790
Very-Long-Chain 3-Oxoacyl Coenzyme A Synthase | (11Z,14Z)-eicosadienoyl-CoA + H+ + malonyl-CoA → 3-oxodocasa-cis,cis-13,16-dienoyl-CoA + CO2 + CoA | cytosol | 2.3.1.199 | ELOVL5 or ELOVL1 or ELOVL6 | 10970790
Very-Long-Chain 3-Oxoacyl Coenzyme A Reductase | 3-oxodocasa-cis,cis-13,16-dienoyl-CoA + H+ + NADPH → (3S)-hydroxy-docasa-cis,cis-13,16-dienoyl-CoA + NADP+ | cytosol | 1.1.1.330 | HSD17B12 | 10970790
Very-Long-Chain (3R)-3-Hydroxyacyl Coenzyme A Dehydratase | (3S)-hydroxy-docasa-cis,cis-13,16-dienoyl-CoA → H2O + trans,cis,cis-2,13,16-docasatrienoyl-CoA | cytosol | 4.2.1.134 | HACD3 or HIGD2A or HACD1 or HACD4 or HACD2 | 10970790
Very-Long-Chain Enoyl Coenzyme A Reductase | H+ + NADPH + trans,cis,cis-2,13,16-docasatrienoyl-CoA → (13Z,16Z)-docosadienoyl-CoA + NADP+ | cytosol | 1.3.1.93 | TECR | 10970790
Medium-Chain Acyl Coenzyme A Dehydrogenase | FAD + gamma-linolenoyl-CoA → (2E,6Z,9Z,12Z)-octadecatetraenoyl-CoA + FADH2 | mitochondria | 1.3.8.7, 1.3.8.8, 1.3.8.9, 1.3.99.- | ACADVL or ACADM or ACAD9 | 10407780, 7775433
Enoyl Coenzyme A Hydratase | (2E,6Z,9Z,12Z)-octadecatetraenoyl-CoA + H2O → 3(S)-hydroxy-(6Z,9Z,12Z)-octadecatrienoyl-CoA | mitochondria | 4.2.1.17 | HADHA and EHHADH and ECHS1 | 10407780, 7775433
3-Hydroxyacyl Coenzyme A Dehydrogenase | 3(S)-hydroxy-(6Z,9Z,12Z)-octadecatrienoyl-CoA + NAD+ ⇌ 3-oxo-(6Z,9Z,12Z)-octadecatrienoyl-CoA + H+ + NADH | mitochondria | 1.1.1.35, 1.1.1.211 | HSD17B10 and HADHA and HADH | 10407780, 7775433
Acetyl Coenzyme A C-Acyltransferase | (4Z,7Z,10Z)-hexadecatrienoyl-CoA + acetyl-CoA ⇌ 3-oxo-(6Z,9Z,12Z)-octadecatrienoyl-CoA + CoA | mitochondria | 2.3.1.16, 1.1.1.211 | HADHA and HADHB and ACAA2 | 10407780, 7775433
Medium-Chain Acyl Coenzyme A Dehydrogenase | (4Z,7Z,10Z)-hexadecatrienoyl-CoA + O2 → (2E,4Z,7Z,10Z)-hexadecatetraenoyl-CoA + H2O2 | mitochondria | 1.3.8.7, 1.3.8.8, 1.3.8.9, 1.3.99.- | ACADVL or ACADM or ACAD9 | 10407780, 7775433
2, 4-Dienoyl Coenzyme A Reductase (NADPH) | (2E,4Z,7Z,10Z)-hexadecatetraenoyl-CoA + H+ + NADPH ⇌ (3Z,7Z,10Z)-hexadecatrienoyl-CoA + NADP+ | mitochondria | 1.3.1.34 | DECR1 or DECR2 | 10407780, 7775433
HMR_3458 | (3Z,7Z,10Z)-hexadecatrienoyl-CoA → trans,cis,cis-2,7,10-hexadecatrienoyl-CoA | mitochondria | 5.3.3.8 | ECI1 or ECI2 | 10407780, 7775433

Genes: FADS2, FADS1, FADS3, ELOVL5, ELOVL1, ELOVL6, TECR, HSD17B12, HACD3, HIGD2A, HACD1, HACD4, HACD2, ACOX3, ACOX1, HADHA, EHHADH, ECI1, ECI2, ACAA1, HSD17B4, ACADVL, ACADM, ACAD9, ECHS1, HSD17B10, HADH, HADHB, ACAA2, DECR1, DECR2

Subsystem: Omega-6 fatty acid metabolism